28189.7 (emmamglass/PATHGENN): Glycerolipid metabolism
Organism: Capnocytophaga cynodegmi
6 reactions and 7 genes.
The model file names no subsystems; reactions are grouped by the subsystem or pathway that their identifiers have in BiGG, VMH, KEGG or MetaCyc, so a group may be only a fragment of its pathway.
The model names genes by KEGG entries, such as fbc:FB2170_11251. These are probably homologs, not this organism's own genes.

- Phosphatidylglycerol + Diglucosyl-diacylglycerol <-> Glycerophosphoglycoglycerolipid + 1,2-Diacyl-sn-glycerol in the cytosol. Phosphatidylglycerol:Membrane-Derived-Oligosaccharide-D-Glucose Glycerophosphotransferase (EC 2.7.8.20), encoded by fbc:FB2170_11251 or rxy:Rxyl_0854 or vpn:A21D_03956.
- ATP + 1,2-Diacyl-sn-glycerol <-> 1,2-diacyl-sn-glycerol 3-phosphate + ADP + H+ in the cytosol. ATP:1,2-diacylglycerol 3-phosphotransferase (EC 2.7.1.107), encoded by ccyn:CGC48_01970.
- UDP-glucose + 1,2-Diacyl-sn-glycerol <-> Glcbeta1->3acyl2Gro + UDP in the cytosol. UDPglucose:1,2-diacylglycerol 3-D-glucosyltransferase (EC 2.4.1.157, 2.4.1.336), encoded by ocy:OSSY52_22400.
- H2O + 1,2-Diacyl-sn-glycerol <-> Glyceride + Carboxylic acid + H+ in the cytosol. Diacylglycerol Acylhydrolase (EC 3.1.1.3, 3.1.1.79), encoded by cao:Celal_0714.
- 2,3-Di-O-acyl-1-O-(6-O-alpha-D-galactosyl-beta-D-galactosyl)-D- glycerol + H2O <-> MGDG + alpha-D-Galactose in the cytosol. Digalactosyl-diacylglycerol galactohydrolase (EC 3.2.1.22), encoded by ccyn:CGC48_04780.
- Triglyceride + H2O <-> 1,2-Diacyl-sn-glycerol + H+ + Fatty acid in the cytosol. Triacylglycerol acylhydrolase (EC 3.1.1.3), encoded by cao:Celal_0714.